One subsystem of Path2Models BMID000000142056, a genome-scale metabolic model of Desulfovibrio piezophilus (strain DSM 21447 / JCM 15486 / C1TLV30): 1 reaction and 1 gene.
The model assigns no subsystems; reactions are grouped by the KEGG pathway of their KEGG reaction, so a group may be only a fragment of its pathway. Arrows are two-way because the pipeline did not curate directions.

reaction | equation | compartment | EC | gene rule | PMID
(1S,2R)-1-C-(indol-3-yl)glycerol 3-phosphate D-glyceraldehyde-3-phosphate-lyase | indole + D-glyceraldehyde 3-phosphate ⇌ (1S,2R)-1-C-(indol-3-yl)glycerol 3-phosphate(2-) | intracellular | 4.1.2.8, 4.2.1.20 | BN4_11447 | -

Subsystem: Benzoxazinoid biosynthesis